Arginine and proline metabolism in an organism or community that the file does not name
Subsystem of ModelinRefCondition_rib_D_c (bgoli/cbmpy-dev), a genome-scale metabolic model of an organism or community that the file does not name. It holds 34 reactions.
The model file names no subsystems; reactions are grouped by the subsystem or pathway that their identifiers have in BiGG, VMH, KEGG or MetaCyc, so a group may be only a fragment of its pathway.

- 2 H+ + Nicotinamide adenine dinucleotide phosphate - reduced + L-1-Pyrroline-3-hydroxy-5-carboxylate <=> Nicotinamide adenine dinucleotide phosphate + trans-4-Hydroxy-L-proline in the cytosol. L-hydroxyproline reductase (NADP) (EC 1.5.1.12, 1.5.1.2), no gene assigned.
- 2 H+ + Nicotinamide adenine dinucleotide - reduced + L-1-Pyrroline-3-hydroxy-5-carboxylate <=> Nicotinamide adenine dinucleotide + trans-4-Hydroxy-L-proline in the cytosol. L-hydroxyproline reductase (NAD) (EC 1.5.1.12, 1.5.1.2), no gene assigned.
- O2 + L-Proline + 2-Oxoglutarate <=> Succinate + CO2 + trans-4-Hydroxy-L-proline in the cytosol. L-Proline,2-oxoglutarate:oxygen oxidoreductase (4-hydroxylating) (ER) (EC 1.14.11, 1.14.11.2), no gene assigned.
- ATP + CO2 + Ammonium => ADP + 2 H+ + Carbamoyl phosphate in the cytosol. Carbamate kinase, no gene assigned.
- Carbamoyl phosphate + Ornithine <=> H+ + Phosphate + L-Citrulline in the cytosol. ornithine carbamoyltransferase (EC 2.1.3.3), no gene assigned.
- ATP + L-Aspartate + L-Citrulline => H+ + Diphosphate + AMP + N(omega)-(L-Arginino)succinate in the cytosol. argininosuccinate synthase (EC 6.3.4.5), no gene assigned.
- N(omega)-(L-Arginino)succinate <=> Fumarate + L-Arginine in the cytosol. argininosuccinate lyase (EC 4.3.2.1), no gene assigned.
- H+ + L-Arginine => CO2 + Agmatine in the cytosol. arginine decarboxylase (EC 4.1.1.19), no gene assigned.
- H2O + Agmatine => Putrescine + Urea in the cytosol. agmatinase (EC 3.5.3.11), no gene assigned.
- Putrescine + S-Adenosylmethioninamine => H+ + 5-Methylthioadenosine + Spermidine in the cytosol. spermidine synthase (EC 2.5.1.16), no gene assigned.
- Phosphate + 5-Methylthioadenosine => Adenine + 5-Methylthio-5-deoxy-D-ribose 1-phosphate in the cytosol. 5'-methylthioadenosine phosphorylase (EC 2.4.2.28), no gene assigned.
- 5-Methylthio-5-deoxy-D-ribose 1-phosphate => 5-Methylthio-5-deoxy-D-ribulose 1-phosphate in the cytosol. 5-methylthioribose-1-phosphate isomerase (EC 5.3.1.23), no gene assigned.
- H2O + 4-Guanidinobutanamide => Ammonium + 4-Guanidinobutanoate in the cytosol. amidase (EC 3.5.1.4), no gene assigned.
- 4-Guanidinobutanal + Nicotinamide adenine dinucleotide + H2O <=> 4-Guanidinobutanoate + Nicotinamide adenine dinucleotide - reduced + H+ in the cytosol. 4 Guanidinobutanoate (EC 1.2.1.54), no gene assigned.
- 4-Guanidinobutanoate + H2O => 4-Aminobutanoate + Urea in the cytosol. 4-Guanidinobutanoate amidinohydrolase (EC 3.5.3.7), no gene assigned.
- 4-Aminobutanoate + 2-Oxoglutarate => L-Glutamate + Succinic semialdehyde in the cytosol. 4-aminobutyrate transaminase (EC 2.6.1.19), no gene assigned.
- Acetyl-CoA + L-Glutamate => H+ + N-Acetyl-L-glutamate + Coenzyme A in the cytosol. N-acetylglutamate synthase (EC 2.3.1.1), no gene assigned.
- ATP + N-Acetyl-L-glutamate => ADP + N-Acetyl-L-glutamyl 5-phosphate in the cytosol. acetylglutamate kinase (EC 2.7.2.8), no gene assigned.
- Nicotinamide adenine dinucleotide phosphate + Phosphate + N-Acetyl-L-glutamate 5-semialdehyde <=> H+ + Nicotinamide adenine dinucleotide phosphate - reduced + N-Acetyl-L-glutamyl 5-phosphate in the cytosol. N-acetyl-g-glutamyl-phosphate reductase (EC 1.2.1.38), no gene assigned.
- N2-Acetyl-L-ornithine + 2-Oxoglutarate <=> L-Glutamate + N-Acetyl-L-glutamate 5-semialdehyde in the cytosol. acetylornithine transaminase (EC 2.6.1.11), no gene assigned.
- ATP + L-Glutamate => ADP + L-Glutamate 5-phosphate in the cytosol. glutamate 5-kinase (EC 2.7.2.11), no gene assigned.
- H+ + Nicotinamide adenine dinucleotide phosphate - reduced + L-Glutamate 5-phosphate => Nicotinamide adenine dinucleotide phosphate + Phosphate + L-Glutamate 5-semialdehyde in the cytosol. glutamate-5-semialdehyde dehydrogenase (EC 1.2.1.41), no gene assigned.
- L-Glutamate 5-semialdehyde => H+ + H2O + 1-Pyrroline-5-carboxylate in the cytosol. L-glutamate 5-semialdehyde dehydratase (spontaneous), no gene assigned.
- 2 H+ + Nicotinamide adenine dinucleotide phosphate - reduced + 1-Pyrroline-5-carboxylate => Nicotinamide adenine dinucleotide phosphate + L-Proline in the cytosol. pyrroline-5-carboxylate reductase(nadph) (EC 1.5.1.2), no gene assigned.
- Flavin adenine dinucleotide oxidized [cytosol] + L-Proline [cytosol] => H+ [cytosol] + FADH2 [extracellular space] + 1-Pyrroline-5-carboxylate [cytosol]. Proline dehydrogenase (EC 1.5.-.-, 1.5.99.8), no gene assigned.
- Nicotinamide adenine dinucleotide + 2 H2O + 1-Pyrroline-5-carboxylate => H+ + Nicotinamide adenine dinucleotide - reduced + L-Glutamate in the cytosol. 1-pyrroline-5-carboxylate dehydrogenase (EC 1.2.1.88, 1.5.1.12), no gene assigned.
- 2 H+ + Nicotinamide adenine dinucleotide - reduced + 1-Pyrroline-5-carboxylate => Nicotinamide adenine dinucleotide + L-Proline in the cytosol. pyrroline-5-carboxylate reductase(nadh) (EC 1.5.1.2, 1.5.99.8), no gene assigned.
- Nicotinamide adenine dinucleotide + H2O + N4-Acetylaminobutanal => 2 H+ + Nicotinamide adenine dinucleotide - reduced + 4-Acetamidobutanoate in the cytosol. N4-Acetylaminobutanal_NAD+ oxidoreductase (EC 1.2.1.3), no gene assigned.
- 2-Oxoglutarate + Ornithine => L-Glutamate + L-Glutamate 5-semialdehyde in the cytosol. ornithine transaminase (EC 2.6.1.13), no gene assigned.
- Nicotinamide adenine dinucleotide + H2O + 4-Aminobutanal => 2 H+ + Nicotinamide adenine dinucleotide - reduced + 4-Aminobutanoate in the cytosol. Aminobutyraldehyde dehydrogenase (EC 1.2.1.-, 1.2.1.19, 1.2.1.3), no gene assigned.
- H+ + S-Adenosyl-L-methionine => CO2 + S-Adenosylmethioninamine in the cytosol. adenosylmethionine decarboxylase (EC 4.1.1.50), no gene assigned.
- 2 ATP + H2O + Bicarbonate + L-Glutamine => 2 ADP + 2 H+ + Phosphate + L-Glutamate + Carbamoyl phosphate in the cytosol. carbamoyl-phosphate synthase (glutamine-hydrolysing) (EC 6.3.5.5), no gene assigned.
- Nicotinamide adenine dinucleotide + 2 H2O + L-1-Pyrroline-3-hydroxy-5-carboxylate => H+ + Nicotinamide adenine dinucleotide - reduced + L-erythro-4-Hydroxyglutamate in the cytosol. L-1-pyrroline-3-hydroxy-5-carboxylate dehydrogenase (EC 1.2.1.88, 1.5.1, 1.5.1.12), no gene assigned.
- 2-Oxoglutarate + L-erythro-4-Hydroxyglutamate => L-Glutamate + 4-Hydroxy-2-oxoglutarate in the cytosol. L-erythro-4-Hydroxyglutamate_2-oxoglutarate aminotransferase (EC 2.6.1.23), no gene assigned.